The Consensus Genome-Scale Metabolic Model of Yeast (hongzhonglu/digital_cell_course): Purine metabolism
Organism: Saccharomyces cerevisiae S288C
65 reactions and 38 genes.

1. 3',5'-cyclic-nucleotide phosphodiesterase (r_0033), EC 3.1.4.17, 3.1.4.53
   3',5'-cyclic AMP + H2O => AMP + H+  (cytoplasm)
   Genes: PDE1 [YGL248W] or PDE2 [YOR360C]

2. 3',5'-cyclic-nucleotide phosphodiesterase (r_0034), EC 3.1.4.53
   3',5'-cyclic dAMP + H2O => dAMP + H+  (cytoplasm)
   Genes: PDE2 [YOR360C]

3. deoxyadenylate kinase (r_1729)
   ATP + dAMP <=> ADP + dADP  (cytoplasm)
   Genes: FAP7 [YDL166C]

4. guanylate kinase (GMP:dATP) (r_0529), EC 2.7.4.8
   dATP + GMP <=> dADP + GDP  (cytoplasm)
   Genes: GUK1 [YDR454C]

5. nucleoside diphosphate kinase (r_0796), EC 2.7.4.6
   ATP + dADP => ADP + dATP  (cytoplasm)
   Genes: YNK1 [YKL067W]

6. dATP deamination (r_1723)
   dATP + H+ + H2O => ammonium + dITP  (cytoplasm)

7. nucleoside diphosphate kinase (r_0802), EC 2.7.4.6
   ATP + dIDP <=> ADP + dITP  (cytoplasm)
   Genes: YNK1 [YKL067W]

8. dADP deamination (r_1725)
   dADP + H+ + H2O => ammonium + dIDP  (cytoplasm)

9. 3',5'-cyclic-nucleotide phosphodiesterase (r_0035), EC 3.1.4.53
   3',5'-cyclic IMP + H2O => H+ + IMP  (cytoplasm)
   Genes: PDE2 [YOR360C]

10. adenylosuccinate synthase (r_0153), EC 6.3.4.4
   GTP + IMP + L-aspartate => adenylo-succinate + GDP + 2 H+ + phosphate  (cytoplasm)
   Genes: ADE12 [YNL220W]

11. adenylosuccinate lyase (r_0152), EC 4.3.2.2
   adenylo-succinate <=> AMP + fumarate  (cytoplasm)
   Genes: ADE13 [YLR359W]

12. IMP dehydrogenase (r_0565), EC 1.1.1.205
   H2O + IMP + NAD => H+ + NADH + xanthosine-5-phosphate  (cytoplasm)
   Genes: IMD2 [YHR216W] or IMD3 [YLR432W] or IMD4 [YML056C]
   Evidence: PMID 11003640

13. GMP synthase (r_0514), EC 6.3.5.2
   ATP + H2O + L-glutamine + xanthosine-5-phosphate => AMP + diphosphate + GMP + 2 H+ + L-glutamate  (cytoplasm)
   Genes: GUA1 [YMR217W]

14. guanylate kinase (r_0528), EC 2.7.4.8
   ATP + GMP => ADP + GDP  (cytoplasm)
   Genes: GUK1 [YDR454C]

15. 5'-nucleotidase (XMP) (r_1620)
   H2O + xanthosine-5-phosphate => phosphate + xanthosine  (cytoplasm)

16. inosine monophosphate cyclohydrolase (r_0570), EC 2.1.2.3, 3.5.4.10
   phosphoribosyl-formamido-carboxamide <=> H2O + IMP  (cytoplasm)
   Genes: ADE16 [YLR028C] or ADE17 [YMR120C]

17. 3',5'-cyclic-nucleotide phosphodiesterase (r_0036), EC 3.1.4.53
   3',5'-cyclic GMP + H2O => GMP + H+  (cytoplasm)
   Genes: PDE2 [YOR360C]

18. 3',5'-cyclic-nucleotide phosphodiesterase (r_0037), EC 3.1.4.53
   3',5'-cyclic CMP + H2O => CMP + H+  (cytoplasm)
   Genes: PDE2 [YOR360C]

19. adenosine monophosphate deaminase (r_0143), EC 3.5.4.6
   AMP + H+ + H2O => ammonium + IMP  (cytoplasm)
   Genes: AMD1 [YML035C]

20. adenylate kinase (r_0148), EC 2.7.4.3
   AMP + ATP => 2 ADP  (cytoplasm)
   Genes: FAP7 [YDL166C] or ADK1 [YDR226W]

21. ATP adenylyltransferase (r_0223), EC 2.7.7.5, 2.7.7.53
   ADP + GTP + H+ => P1-(5'-adenosyl),P4-(5'-guanosyl) tetraphosphate + phosphate  (cytoplasm)
   Genes: APA1 [YCL050C]

22. ATP adenylyltransferase (r_0224), EC 2.7.7.5, 2.7.7.53
   GDP + GTP + H+ => P(1),P(4)-bis(5'-guanosyl) tetraphosphate + phosphate  (cytoplasm)
   Genes: APA1 [YCL050C]

23. guanine phosphoribosyltransferase (r_0527), EC 2.4.2.8
   guanine + PRPP => diphosphate + GMP  (cytoplasm)
   Genes: HPT1 [YDR399W]

24. hypoxanthine phosphoribosyltransferase (Hypoxanthine) (r_0562), EC 2.4.2.8
   hypoxanthine + PRPP => diphosphate + IMP  (cytoplasm)
   Genes: HPT1 [YDR399W]

25. nucleoside diphosphatase (r_0788), EC 3.6.1.5
   ADP + H2O => AMP + H+ + phosphate  (cytoplasm)
   Genes: YND1 [YER005W]
   Evidence: PMID 10409709

26. nucleoside diphosphatase (r_0789), EC 3.6.1.5
   GDP + H2O => GMP + H+ + phosphate  (cytoplasm)
   Genes: YND1 [YER005W]
   Evidence: PMID 10409709

27. nucleoside diphosphate kinase (r_0800), EC 2.7.4.6
   ATP + GDP => ADP + GTP  (cytoplasm)
   Genes: YNK1 [YKL067W]

28. nucleoside triphosphatase (r_0804), EC 3.6.1.5
   GTP + H2O => GDP + H+ + phosphate  (cytoplasm)
   Genes: FUN12 [YAL035W] or DNM1 [YLL001W] or YND1 [YER005W]
   Evidence: PMID 10409709

29. nucleoside-diphosphatase (GDP), Golgi (r_0810), EC 3.6.1.42
   GDP + H2O => GMP + H+ + phosphate  (Golgi)
   Genes: GDA1 [YEL042W]

30. phosphoribosylpyrophosphate amidotransferase (r_0915), EC 2.4.2.14
   H2O + L-glutamine + PRPP => 5-phosphoribosylamine + diphosphate + L-glutamate  (cytoplasm)
   Genes: ADE4 [YMR300C]

31. phosphoribosylglycinamidine synthetase (r_0914), EC 6.3.3.1, 6.3.4.13
   5-phosphoribosylamine + ATP + L-glycine => 5-phospho-ribosyl-glycineamide + ADP + H+ + phosphate  (cytoplasm)
   Genes: ADE57 [YGL234W]

32. glycinamide ribotide transformylase (r_0499), EC 2.1.2.2
   10-formyl-THF + 5-phospho-ribosyl-glycineamide => 5'-phosphoribosyl-N-formylglycineamide + H+ + THF  (cytoplasm)
   Genes: ADE8 [YDR408C]

33. 5'-phosphoribosylformyl glycinamidine synthetase (r_0079), EC 6.3.5.3
   5'-phosphoribosyl-N-formylglycineamide + ATP + H2O + L-glutamine => 5'-phosphoribosyl-N-formylglycineamidine + ADP + H+ + L-glutamate + phosphate  (cytoplasm)
   Genes: ADE6 [YGR061C]

34. phopshoribosylaminoimidazole synthetase (r_0855), EC 6.3.3.1, 6.3.4.13
   5'-phosphoribosyl-N-formylglycineamidine + ATP => 5'-phosphoribosyl-5-aminoimidazole + ADP + H+ + phosphate  (cytoplasm)
   Genes: ADE57 [YGL234W]
   Note: MetaNetX ID curated (PR #220) | alternative MetaNetX ID MNXR108734 (PR #220) | model.S(601,678) curated (PR #222)

35. phosphoribosylaminoimidazole-carboxylase (r_0911), EC 4.1.1.21
   5'-phosphoribosyl-5-aminoimidazole + CO2 => H+ + phosphoribosyl-carboxy-aminoimidazole  (cytoplasm)
   Genes: ADE2 [YOR128C]
   Note: alternative MetaNetX ID MNXR136160 (PR #220) | KEGG ID curated (PR #220) | alternative KEGG ID "R07404, R7405" (PR #220) | model.S(288,700) curated (PR #222) | model.S(324,700) curated (PR #222) | model.S(610,700) curated (PR #222) | model.S(1035,700) curated (PR #222)

36. phosphoribosyl amino imidazolesuccinocarbozamide synthetase (r_0908), EC 6.3.2.6
   ATP + L-aspartate + phosphoribosyl-carboxy-aminoimidazole => 5'-phosphoribosyl-4-(N-succinocarboxamide)-5-aminoimidazole + ADP + 2 H+ + phosphate  (cytoplasm)
   Genes: ADE1 [YAR015W]
   Note: model.S(601,697) curated (PR #222)

37. adenylosuccinate lyase (AICAR) (r_0151), EC 4.3.2.2
   5'-phosphoribosyl-4-(N-succinocarboxamide)-5-aminoimidazole => AICAR + fumarate  (cytoplasm)
   Genes: ADE13 [YLR359W]

38. phosphoribosylaminoimidazolecarboxamide formyltransferase (r_0912), EC 2.1.2.3, 3.5.4.10
   10-formyl-THF + AICAR <=> phosphoribosyl-formamido-carboxamide + THF  (cytoplasm)
   Genes: ADE16 [YLR028C] or ADE17 [YMR120C]

39. ribonucleoside-triphosphate reductase (ATP) (r_0970)
   ATP + H+ + TRX1 => dATP + H2O + TRX1 disulphide  (cytoplasm)
   Genes: TRX2 [YGR209C]
   Note: alternative MetaNetX ID MNXR137376 (PR #220) | model.S(601,741) curated (PR #222)

40. ribonucleoside-triphosphate reductase (GTP) (r_0972)
   GTP + H+ + TRX1 => dGTP + H2O + TRX1 disulphide  (cytoplasm)
   Genes: TRX2 [YGR209C]
   Note: alternative MetaNetX ID MNXR137377 (PR #220) | model.S(601,743) curated (PR #222)

41. nucleoside-triphosphatase (dGTP) (r_1975)
   dGTP + H2O => dGDP + H+ + phosphate  (cytoplasm)

42. deoxyguanylate kinase (dGMP:ATP) (r_0330), EC 2.7.4.8
   ATP + dGMP <=> ADP + dGDP  (cytoplasm)
   Genes: GUK1 [YDR454C]

43. nucleoside diphosphate kinase (r_0798), EC 2.7.4.6
   ATP + dGDP => ADP + dGTP  (cytoplasm)
   Genes: YNK1 [YKL067W]

44. nucleoside-diphosphatase (dGDP) (r_1974)
   dGDP + H2O => dGMP + H+ + phosphate  (cytoplasm)

45. ribonucleotide reductase (r_0974), EC 1.17.4.1
   ADP + H+ + TRX1 => dADP + H2O + TRX1 disulphide  (cytoplasm)
   Genes: RNR1 [YER070W] or RNR4 [YGR180C] or RNR3 [YIL066C] or RNR2 [YJL026W]
   Note: alternative MetaNetX ID MNXR137337 (PR #220) | model.S(601,745) curated (PR #222)

46. ribonucleotide reductase (r_0975), EC 1.17.4.1
   ADP + H+ + TRX1 => dADP + H2O + TRX1 disulphide  (nucleus)
   Genes: RNR1 [YER070W] or RNR4 [YGR180C] or RNR3 [YIL066C] or RNR2 [YJL026W]
   Note: alternative MetaNetX ID MNXR137337 (PR #220) | model.S(607,746) curated (PR #222)

47. ribonucleotide reductase (r_0978), EC 1.17.4.1
   GDP + H+ + TRX1 => dGDP + H2O + TRX1 disulphide  (cytoplasm)
   Genes: RNR1 [YER070W] or RNR4 [YGR180C] or RNR3 [YIL066C] or RNR2 [YJL026W]
   Note: alternative MetaNetX ID MNXR137338 (PR #220) | model.S(601,749) curated (PR #222)

48. ribonucleotide reductase (r_0979), EC 1.17.4.1
   GDP + H+ + TRX1 => dGDP + H2O + TRX1 disulphide  (nucleus)
   Genes: RNR1 [YER070W] or RNR4 [YGR180C] or RNR3 [YIL066C] or RNR2 [YJL026W]
   Note: alternative MetaNetX ID MNXR137338 (PR #220) | model.S(607,750) curated (PR #222)

49. 5'-nucleotidase (AMP) (r_1613)
   AMP + H2O => adenosine + phosphate  (cytoplasm)

50. adenosine kinase (r_0142), EC 2.7.1.20
   adenosine + ATP => ADP + AMP + H+  (cytoplasm)
   Genes: ADO1 [YJR105W]

51. adenosine phosphorylase (r_4749), EC 2.4.2.1
   adenosine + phosphate <=> adenine + alpha-D-ribose 1-phosphate(2-)  (cytoplasm)
   Genes: PNP1 [YLR209C]
   Note: New rxns from databases curation (PR #304)

52. adenine phosphoribosyltransferase (r_0139), EC 2.4.2.7
   adenine + PRPP => AMP + diphosphate  (cytoplasm)
   Genes: APT2 [YDR441C] or APT1 [YML022W]
   Evidence: PMID 9864350

53. ATP deamination (r_1722)
   ATP + H+ + H2O => ammonium + ITP  (cytoplasm)

54. nucleoside triphosphatase (r_0807), EC 3.6.1.5
   H2O + ITP => H+ + IDP + phosphate  (cytoplasm)
   Genes: YND1 [YER005W]

55. nucleoside diphosphatase (r_0793), EC 3.6.1.5
   H2O + IDP => H+ + IMP + phosphate  (cytoplasm)
   Genes: YND1 [YER005W]

56. nucleoside diphosphate kinase (r_0801), EC 2.7.4.6
   ATP + IDP => ADP + ITP  (cytoplasm)
   Genes: YNK1 [YKL067W]

57. ADP deamination (r_1724)
   ADP + H+ + H2O => ammonium + IDP  (cytoplasm)

58. insosine kinase (r_1850)
   ATP + inosine => ADP + H+ + IMP  (cytoplasm)

59. Polyphosphate phosphohydrolase (r_4333), EC 3.6.1.10, 3.6.1.-, 3.6.1.11
   H2O + polyphosphate <=> H+ + 2 phosphate  (cytoplasm)
   Genes: PPX1 [YHR201C] or PPN1 [YDR452W]
   Note: added after new annotation (PR #142)

60. alkaline phosphatase (r_4345), EC 3.1.3.-
   H2O + guanosine 2'-monophosphate => guanosine + phosphate  (cytoplasm)
   Note: added after the Biolog update (PR #149); metacyc:RXN-14512;guanosine 2'-monophosphate_P Source

61. guanosine kinase (r_1821)
   ATP + guanosine => ADP + GMP + H+  (cytoplasm)

62. Guanosine 3'-phosphate phosphohydrolase (r_4347), EC 3.1.3.6
   H2O + 3'-GMP => guanosine + phosphate  (cytoplasm)
   Note: added after the Biolog update (PR #149); rhea:27862;3'-GMP_P Source

63. adenosine 3'-phosphate phosphohydrolase (r_4376), EC 3.1.3.6
   H2O + 3'-AMP => adenosine + phosphate  (cytoplasm)
   Note: added after the Biolog update (PR #149); rhea:27898;3'-AMP_P Source

64. Triphosphate phosphohydrolase (r_4403), EC 3.6.1.25
   H2O + triphosphate => diphosphate + phosphate  (cytoplasm)
   Genes: PPX1 [YHR201C] or PPN1 [YDR452W]
   Note: added after the Biolog update (PR #149); rhea:14157;triphosphate_P Source

65. alkaline phosphatase (r_4495), EC 3.1.3.-
   adenosine 2'-phosphate + H2O => adenosine + phosphate  (cytoplasm)
   Note: added after the Biolog update (PR #149); rhea:37343;adenosine 2'-phosphate_P Source

Genes: PDE1, PDE2, ADE6, APT2, APT1, ADO1, AMD1, FAP7, ADK1, ADE13, ADE12, APA1, GUK1, ADE8, GUA1, HPT1, IMD2, IMD3, IMD4, ADE16, ADE17, YND1, YNK1, FUN12, DNM1, GDA1, ADE57, ADE1, ADE2, ADE4, TRX2, RNR1, RNR4, RNR3, RNR2, PPX1, PPN1, PNP1